Starch and sucrose metabolism in an organism or community that the file does not name
Subsystem of TBepi2754 (joshamilton/Hamilton_acI_2017), a genome-scale metabolic model of an organism or community that the file does not name. It holds 4 reactions and 5 genes.
The model file names no subsystems; reactions are grouped by the subsystem or pathway that their identifiers have in BiGG, VMH, KEGG or MetaCyc, so a group may be only a fragment of its pathway.

1. 1,4-beta-D-Glucan glucohydrolase (rxn00222_c), EC 3.2.1.21, 3.2.1.74
   CELB -> 2 D-Glucose  (cytosol)
   Genes: TBepi2754_CDS_2188

2. beta-D-Glucoside glucohydrolase (rxn00020_c), EC 3.2.1.21
   CELB -> 2 beta-D-Glucose  (cytosol)
   Genes: TBepi2754_CDS_2188

3. ATP:alpha-D-glucose-1-phosphate adenyltransferase (rxn00695_c), EC 2.7.7.27
   ATP + Glucose-1-phosphate <-> ADPglucose  (cytosol)
   Genes: TBepi2754_CDS_2132 and unknown gene

4. alpha-D-Glucoside glucohydrolase (rxn00022_c), EC 3.2.1.20
   Maltose -> 2 D-Glucose  (cytosol)
   Genes: (TBepi2754_CDS_1546 or TBepi2754_CDS_1789) or TBepi2754_CDS_1719